Pathway: Metabolic pathways - Bacillus subtilis subsp. natto BEST195 (part 4 of 7)
KEGG pathway bso01100
Organism: Bacillus subtilis subsp. natto BEST195 (Prokaryotes > Bacteria > Bacilli > Bacillus)
The steps and any description are KEGG's general ones. This genome's genes are matched to them by orthology.

## beta-Oxidation (module M00087, partly present)
Step 1: Palmitoyl-CoA <=> trans-Hexadec-2-enoyl-CoA. Reaction R01279. No gene is listed for this step.
Step 2: trans-Hexadec-2-enoyl-CoA <=> (S)-3-Hydroxyhexadecanoyl-CoA. (S)-3-Hydroxyhexadecanoyl-CoA <=> trans-Hexadec-2-enoyl-CoA + H2O (R04738, EC 4.2.1.17). Catalysed by enoyl-CoA hydratase: ysiB (BSNT_09273).
Step 3: (S)-3-Hydroxyhexadecanoyl-CoA <=> 3-Oxopalmitoyl-CoA. (S)-3-Hydroxyhexadecanoyl-CoA + NAD+ <=> 3-Oxopalmitoyl-CoA + NADH + H+ (R04737, EC 1.1.1.35). Catalysed by 3-hydroxyacyl-CoA dehydrogenase: fadN (BSNT_09774).
Step 4: 3-Oxopalmitoyl-CoA <=> Tetradecanoyl-CoA + Acetyl-CoA. Tetradecanoyl-CoA + Acetyl-CoA <=> CoA + 3-Oxopalmitoyl-CoA (R03991, EC 2.3.1.16). Catalysed by acetyl-CoA acyltransferase: yusK (BSNT_09773).
Step 5: Tetradecanoyl-CoA <=> trans-Tetradec-2-enoyl-CoA. Reaction R03990. No gene is listed for this step.
Step 6: trans-Tetradec-2-enoyl-CoA <=> (S)-3-Hydroxytetradecanoyl-CoA. (S)-3-Hydroxytetradecanoyl-CoA <=> trans-Tetradec-2-enoyl-CoA + H2O (R04740, EC 4.2.1.17). Catalysed by enoyl-CoA hydratase: ysiB.
Step 7: (S)-3-Hydroxytetradecanoyl-CoA <=> 3-Oxotetradecanoyl-CoA. (S)-3-Hydroxytetradecanoyl-CoA + NAD+ <=> 3-Oxotetradecanoyl-CoA + NADH (R04739, EC 1.1.1.35). Catalysed by 3-hydroxyacyl-CoA dehydrogenase: fadN.
Step 8: 3-Oxotetradecanoyl-CoA <=> Lauroyl-CoA + Acetyl-CoA. Lauroyl-CoA + Acetyl-CoA <=> CoA + 3-Oxotetradecanoyl-CoA (R03858, EC 2.3.1.16). Catalysed by acetyl-CoA acyltransferase: yusK.
Step 9: Lauroyl-CoA <=> 2-trans-Dodecenoyl-CoA. Reaction R03857. No gene is listed for this step.
Step 10: 2-trans-Dodecenoyl-CoA <=> (S)-3-Hydroxydodecanoyl-CoA. (S)-3-Hydroxydodecanoyl-CoA <=> 2-trans-Dodecenoyl-CoA + H2O (R04170, EC 4.2.1.17). Catalysed by enoyl-CoA hydratase: ysiB.
Step 11: (S)-3-Hydroxydodecanoyl-CoA <=> 3-Oxododecanoyl-CoA. (S)-3-Hydroxydodecanoyl-CoA + NAD+ <=> 3-Oxododecanoyl-CoA + NADH + H+ (R04741, EC 1.1.1.35). Catalysed by 3-hydroxyacyl-CoA dehydrogenase: fadN.
Step 12: 3-Oxododecanoyl-CoA <=> Decanoyl-CoA + Acetyl-CoA. Decanoyl-CoA + Acetyl-CoA <=> CoA + 3-Oxododecanoyl-CoA (R04742, EC 2.3.1.16). Catalysed by acetyl-CoA acyltransferase: yusK.
Step 13: Decanoyl-CoA <=> trans-Dec-2-enoyl-CoA. Reaction R04754. No gene is listed for this step.
Step 14: trans-Dec-2-enoyl-CoA <=> (S)-Hydroxydecanoyl-CoA. (S)-Hydroxydecanoyl-CoA <=> trans-Dec-2-enoyl-CoA + H2O (R04744, EC 4.2.1.17). Catalysed by enoyl-CoA hydratase: ysiB.
Step 15: (S)-Hydroxydecanoyl-CoA <=> 3-Oxodecanoyl-CoA. (S)-Hydroxydecanoyl-CoA + NAD+ <=> 3-Oxodecanoyl-CoA + NADH + H+ (R04743, EC 1.1.1.35). Catalysed by 3-hydroxyacyl-CoA dehydrogenase: fadN.
Step 16: 3-Oxodecanoyl-CoA <=> Octanoyl-CoA + Acetyl-CoA. Octanoyl-CoA + Acetyl-CoA <=> CoA + 3-Oxodecanoyl-CoA (R03778, EC 2.3.1.16). Catalysed by acetyl-CoA acyltransferase: yusK.
Step 17: Octanoyl-CoA <=> trans-Oct-2-enoyl-CoA. Reaction R03777. No gene is listed for this step.
Step 18: trans-Oct-2-enoyl-CoA <=> (S)-3-Hydroxyoctanoyl-CoA. (S)-3-Hydroxyoctanoyl-CoA <=> trans-Oct-2-enoyl-CoA + H2O (R04746, EC 4.2.1.17). Catalysed by enoyl-CoA hydratase: ysiB.
Step 19: (S)-3-Hydroxyoctanoyl-CoA <=> 3-Oxooctanoyl-CoA. (S)-3-Hydroxyoctanoyl-CoA + NAD+ <=> 3-Oxooctanoyl-CoA + NADH + H+ (R04745, EC 1.1.1.35). Catalysed by 3-hydroxyacyl-CoA dehydrogenase: fadN.
Step 20: 3-Oxooctanoyl-CoA <=> Hexanoyl-CoA + Acetyl-CoA. Hexanoyl-CoA + Acetyl-CoA <=> CoA + 3-Oxooctanoyl-CoA (R04747, EC 2.3.1.16). Catalysed by acetyl-CoA acyltransferase: yusK.
Step 21: Hexanoyl-CoA <=> trans-Hex-2-enoyl-CoA. Hexanoyl-CoA + FAD <=> trans-Hex-2-enoyl-CoA + FADH2 (R04751, EC 1.3.8.1). Catalysed by butyryl-CoA dehydrogenase: acdA (BSNT_10374).
Step 22: trans-Hex-2-enoyl-CoA <=> (S)-Hydroxyhexanoyl-CoA. Reaction R04749. No gene is listed for this step.
Step 23: (S)-Hydroxyhexanoyl-CoA <=> 3-Oxohexanoyl-CoA. (S)-Hydroxyhexanoyl-CoA + NAD+ <=> 3-Oxohexanoyl-CoA + NADH + H+ (R04748, EC 1.1.1.35). Catalysed by 3-hydroxyacyl-CoA dehydrogenase: fadN.
Step 24: 3-Oxohexanoyl-CoA <=> Butanoyl-CoA + Acetyl-CoA. Acetyl-CoA + Butanoyl-CoA <=> CoA + 3-Oxohexanoyl-CoA (R01177, EC 2.3.1.16, 2.3.1.9). Catalysed by acetyl-CoA C-acetyltransferase: yhfS (BSNT_07473), mmgA (BSNT_08849); acetyl-CoA acyltransferase: yusK.
Step 25: Butanoyl-CoA <=> Crotonoyl-CoA. Butanoyl-CoA + FAD <=> FADH2 + Crotonoyl-CoA (R01175, EC 1.3.8.1). Catalysed by butyryl-CoA dehydrogenase: acdA.
Step 26: Crotonoyl-CoA <=> (S)-3-Hydroxybutanoyl-CoA. (S)-3-Hydroxybutanoyl-CoA <=> Crotonoyl-CoA + H2O (R03026, EC 4.2.1.150, 4.2.1.17). Catalysed by short-chain-enoyl-CoA hydratase: yngF (BSNT_08409); enoyl-CoA hydratase: ysiB.
Step 27: (S)-3-Hydroxybutanoyl-CoA <=> Acetoacetyl-CoA. (S)-3-Hydroxybutanoyl-CoA + NAD+ <=> Acetoacetyl-CoA + NADH + H+ (R01975, EC 1.1.1.35). Catalysed by 3-hydroxyacyl-CoA dehydrogenase: fadN.
Step 28: Acetoacetyl-CoA <=> Acetyl-CoA. 2 Acetyl-CoA <=> CoA + Acetoacetyl-CoA (R00238, EC 2.3.1.16, 2.3.1.9). Catalysed by acetyl-CoA C-acetyltransferase: yhfS, mmgA; acetyl-CoA acyltransferase: yusK.

## Heme biosynthesis, plants and bacteria, glutamate => heme (module M00121, partly present)
Step 1: L-Glutamate <=> L-Glutamyl-tRNA(Glu). tRNA(Glu) + L-Glutamate + ATP <=> L-Glutamyl-tRNA(Glu) + Diphosphate + AMP (R05578, EC 6.1.1.24). Catalysed by nondiscriminating glutamyl-tRNA synthetase: gltX (BSNT_06383).
Step 2: L-Glutamyl-tRNA(Glu) <=> (S)-4-Amino-5-oxopentanoate. Reaction R04109 (hemA), as in step 1 of module M00926.
Step 3: (S)-4-Amino-5-oxopentanoate <=> 5-Aminolevulinate. Reaction R02272 (gsaB, hemL), as in step 2 of module M00926.
Step 4: 5-Aminolevulinate <=> Porphobilinogen. Reaction R00036 (hemB), as in step 3 of module M00926.
Step 5: Porphobilinogen <=> Hydroxymethylbilane. Reaction R00084 (hemC), as in step 4 of module M00926.
Step 6: Hydroxymethylbilane <=> Uroporphyrinogen III. Reaction R03165 (yjjA, hemD, nasF), as in step 5 of module M00926.
Step 7: Uroporphyrinogen III <=> Coproporphyrinogen III. Reaction R03197 (hemE), as in step 6 of module M00926.
Step 8: Coproporphyrinogen III <=> Protoporphyrinogen IX. Coproporphyrinogen III + 2 S-Adenosyl-L-methionine <=> Protoporphyrinogen IX + 2 CO2 + 2 L-Methionine + 2 5'-Deoxyadenosine (R06895, EC 1.3.98.3). Catalysed by oxygen-independent coproporphyrinogen III oxidase: hemZ (BSNT_07418), hemN (BSNT_08994).
Step 9: Protoporphyrinogen IX <=> Protoporphyrin. Protoporphyrinogen IX + 3 Oxygen <=> Protoporphyrin + 3 Hydrogen peroxide (R03222, EC 1.3.3.4). Catalysed by protoporphyrinogen/coproporphyrinogen III oxidase: hemY.
Step 10: Protoporphyrin <=> Heme. Protoporphyrin + Fe2+ <=> Heme + 2 H+ (R00310, EC 4.98.1.1). Catalysed by protoporphyrin/coproporphyrin ferrochelatase: hemH.

## Lysine biosynthesis, succinyl-DAP pathway, aspartate => lysine (module M00016, partly present)
Step 1: L-Aspartate <=> 4-Phospho-L-aspartate. Reaction R00480 (yclM, dapG, lysC), as in step 1 of module M00525.
Step 2: 4-Phospho-L-aspartate <=> L-Aspartate 4-semialdehyde. Reaction R02291 (asd), as in step 2 of module M00525.
Step 3: L-Aspartate 4-semialdehyde <=> (2S,4S)-4-Hydroxy-2,3,4,5-tetrahydrodipicolinate. Reaction R10147 (dapA), as in step 3 of module M00525.
Step 4: (2S,4S)-4-Hydroxy-2,3,4,5-tetrahydrodipicolinate <=> 2,3,4,5-Tetrahydrodipicolinate. Reaction R04198 (dapB), as in step 4 of module M00525. Alternatively: Reaction R04199 (dapB), as in step 4 of module M00525.
Step 5: 2,3,4,5-Tetrahydrodipicolinate <=> N-Succinyl-2-L-amino-6-oxoheptanedioate. Reaction R04365. No gene is listed for this step.
Step 6: N-Succinyl-2-L-amino-6-oxoheptanedioate <=> N-Succinyl-LL-2,6-diaminoheptanedioate. N-Succinyl-LL-2,6-diaminoheptanedioate + 2-Oxoglutarate <=> N-Succinyl-2-L-amino-6-oxoheptanedioate + L-Glutamate (R04475, EC 2.6.1.17). Catalysed by acetylornithine/N-succinyldiaminopimelate aminotransferase: argD.
Step 7: N-Succinyl-LL-2,6-diaminoheptanedioate <=> LL-2,6-Diaminoheptanedioate. N-Succinyl-LL-2,6-diaminoheptanedioate + H2O <=> Succinate + LL-2,6-Diaminoheptanedioate (R02734, EC 3.5.1.18). Catalysed by succinyl-diaminopimelate desuccinylase: pepV (BSNT_09418).
Step 8: LL-2,6-Diaminoheptanedioate <=> meso-2,6-Diaminoheptanedioate. Reaction R02735 (dapF), as in step 8 of module M00525.
Step 9: meso-2,6-Diaminoheptanedioate <=> L-Lysine. Reaction R00451 (lysA), as in step 9 of module M00525.

## Pimeloyl-ACP biosynthesis, BioC-BioH pathway, malonyl-ACP => pimeloyl-ACP (module M00572, partly present)
Step 1: Malonyl-[acyl-carrier protein] <=> Malonyl-[acp] methyl ester. Reaction R09543. No gene is listed for this step.
Step 2: Malonyl-[acp] methyl ester <=> 3-Ketoglutaryl-[acp] methyl ester. Malonyl-[acp] methyl ester + Malonyl-[acyl-carrier protein] <=> 3-Ketoglutaryl-[acp] methyl ester + CO2 + Acyl-carrier protein (R10115, EC 2.3.1.179). Catalysed by 3-oxoacyl-[acyl-carrier-protein] synthase II: fabF.
Step 3: 3-Ketoglutaryl-[acp] methyl ester <=> 3-Hydroxyglutaryl-[acp] methyl ester. 3-Ketoglutaryl-[acp] methyl ester + NADPH + H+ <=> 3-Hydroxyglutaryl-[acp] methyl ester + NADP+ (R10116, EC 1.1.1.100). Catalysed by 3-oxoacyl-[acyl-carrier protein] reductase: fabG, ymfI, ytkK, BSNT_09783.
Step 4: 3-Hydroxyglutaryl-[acp] methyl ester <=> Enoylglutaryl-[acp] methyl ester. 3-Hydroxyglutaryl-[acp] methyl ester <=> Enoylglutaryl-[acp] methyl ester + H2O (R10117, EC 4.2.1.59). Catalysed by 3-hydroxyacyl-[acyl-carrier-protein] dehydratase: ycsD, ywpB.
Step 5: Enoylglutaryl-[acp] methyl ester <=> Glutaryl-[acp] methyl ester. Enoylglutaryl-[acp] methyl ester + NADPH + H+ <=> Glutaryl-[acp] methyl ester + NADP+ (R10118, EC 1.3.1.10). Catalysed by enoyl-[acyl-carrier protein] reductase I: fabI.
Step 6: Glutaryl-[acp] methyl ester <=> 3-Ketopimeloyl-[acp] methyl ester. Glutaryl-[acp] methyl ester + Malonyl-[acyl-carrier protein] <=> 3-Ketopimeloyl-[acp] methyl ester + CO2 + Acyl-carrier protein (R10119, EC 2.3.1.179). Catalysed by 3-oxoacyl-[acyl-carrier-protein] synthase II: fabF.
Step 7: 3-Ketopimeloyl-[acp] methyl ester <=> 3-Hydroxypimeloyl-[acp] methyl ester. 3-Ketopimeloyl-[acp] methyl ester + NADPH + H+ <=> 3-Hydroxypimeloyl-[acp] methyl ester + NADP+ (R10120, EC 1.1.1.100). Catalysed by 3-oxoacyl-[acyl-carrier protein] reductase: fabG, ymfI, ytkK, BSNT_09783.
Step 8: 3-Hydroxypimeloyl-[acp] methyl ester <=> Enoylpimeloyl-[acp] methyl ester. 3-Hydroxypimeloyl-[acp] methyl ester <=> Enoylpimeloyl-[acp] methyl ester + H2O (R10121, EC 4.2.1.59). Catalysed by 3-hydroxyacyl-[acyl-carrier-protein] dehydratase: ycsD, ywpB.
Step 9: Enoylpimeloyl-[acp] methyl ester <=> Pimeloyl-[acyl-carrier protein] methyl ester. Enoylpimeloyl-[acp] methyl ester + NADPH + H+ <=> Pimeloyl-[acyl-carrier protein] methyl ester + NADP+ (R10122, EC 1.3.1.10). Catalysed by enoyl-[acyl-carrier protein] reductase I: fabI.
Step 10: Pimeloyl-[acyl-carrier protein] methyl ester <=> Pimeloyl-[acyl-carrier protein]. Reaction R09725. No gene is listed for this step.

## Tryptophan biosynthesis, chorismate => tryptophan (module M00023, partly present)
Step 1: Chorismate <=> Anthranilate. Chorismate + Ammonia <=> Anthranilate + Pyruvate + H2O (R00985, EC 4.1.3.27). Catalysed by anthranilate synthase component I: trpE (BSNT_08663). Alternatively: Chorismate + L-Glutamine <=> Anthranilate + Pyruvate + L-Glutamate (R00986, EC 4.1.3.27). Catalysed by anthranilate synthase component I: trpE.
Step 2: Anthranilate <=> N-(5-Phospho-D-ribosyl)anthranilate. N-(5-Phospho-D-ribosyl)anthranilate + Diphosphate <=> Anthranilate + 5-Phospho-alpha-D-ribose 1-diphosphate (R01073, EC 2.4.2.18). Catalysed by anthranilate phosphoribosyltransferase: trpD (BSNT_08662).
Step 3: N-(5-Phospho-D-ribosyl)anthranilate <=> 1-(2-Carboxyphenylamino)-1-deoxy-D-ribulose 5-phosphate (R03509, EC 5.3.1.24). Catalysed by phosphoribosylanthranilate isomerase: trpF (BSNT_08660).
Step 4: 1-(2-Carboxyphenylamino)-1-deoxy-D-ribulose 5-phosphate <=> Indoleglycerol phosphate. 1-(2-Carboxyphenylamino)-1-deoxy-D-ribulose 5-phosphate <=> Indoleglycerol phosphate + CO2 + H2O (R03508, EC 4.1.1.48). Catalysed by indole-3-glycerol phosphate synthase: trpC (BSNT_08661).
Step 5: Indoleglycerol phosphate <=> L-Tryptophan. L-Serine + Indoleglycerol phosphate <=> L-Tryptophan + D-Glyceraldehyde 3-phosphate + H2O (R02722, EC 4.2.1.20). Catalysed by tryptophan synthase alpha chain: trpA (BSNT_08658); tryptophan synthase beta chain: trpB (BSNT_08659).

## De novo pyrimidine biosynthesis, glutamine (+ PRPP) => UMP (module M00051, partly present)
Step 1: L-Glutamine <=> Carbamoyl phosphate. 2 ATP + L-Glutamine + HCO3- + H2O <=> 2 ADP + Orthophosphate + L-Glutamate + Carbamoyl phosphate (R00575, EC 6.3.5.5). Catalysed by carbamoyl-phosphate synthase large subunit: carB (BSNT_07559), carB (BSNT_08063); carbamoyl-phosphate synthase small subunit: carA (BSNT_07558), pyrAA (BSNT_08062).
Step 2: Carbamoyl phosphate <=> N-Carbamoyl-L-aspartate. Carbamoyl phosphate + L-Aspartate <=> Orthophosphate + N-Carbamoyl-L-aspartate (R01397, EC 2.1.3.2). Catalysed by aspartate carbamoyltransferase catalytic subunit: pyrB (BSNT_08060).
Step 3: N-Carbamoyl-L-aspartate <=> (S)-Dihydroorotate. (S)-Dihydroorotate + H2O <=> N-Carbamoyl-L-aspartate (R01993, EC 3.5.2.3). Catalysed by dihydroorotase: pyrC (BSNT_08061).
Step 4: (S)-Dihydroorotate <=> Orotate. (S)-Dihydroorotate + NAD+ <=> Orotate + H+ + NADH (R01869, EC 1.3.1.14). Catalysed by dihydroorotate dehydrogenase electron transfer subunit: pyrK (BSNT_08064); dihydroorotate dehydrogenase (NAD+) catalytic subunit: pyrD (BSNT_08065).
Step 5: Orotate + 5-Phospho-alpha-D-ribose 1-diphosphate <=> Orotidine 5'-phosphate. Orotidine 5'-phosphate + Diphosphate <=> Orotate + 5-Phospho-alpha-D-ribose 1-diphosphate (R01870, EC 2.4.2.10). Catalysed by orotate phosphoribosyltransferase: pyrE (BSNT_08067).
Step 6: Orotidine 5'-phosphate <=> UMP. Orotidine 5'-phosphate <=> UMP + CO2 (R00965, EC 4.1.1.23). Catalysed by orotidine-5'-phosphate decarboxylase: pyrF (BSNT_08066).

## Leucine degradation, leucine => acetoacetate + acetyl-CoA (module M00036, partly present)
Step 1: L-Leucine <=> 4-Methyl-2-oxopentanoate. L-Leucine + 2-Oxoglutarate <=> 4-Methyl-2-oxopentanoate + L-Glutamate (R01090, EC 2.6.1.42). Catalysed by branched-chain amino acid aminotransferase: ybgE, ywaA.
Step 2: 4-Methyl-2-oxopentanoate + Enzyme N6-(lipoyl)lysine => [Dihydrolipoyllysine-residue (2-methylpropanoyl)transferase] S-(3-methylbutanoyl)dihydrolipoyllysine. 4-Methyl-2-oxopentanoate + Thiamin diphosphate <=> 3-Methyl-1-hydroxybutyl-ThPP + CO2 (R07601, EC 1.2.4.4). Catalysed by 2-oxoisovalerate dehydrogenase E1 component subunit alpha: bkdAA (BSNT_08837); 2-oxoisovalerate dehydrogenase E1 component subunit beta: bkdAB (BSNT_08836). Then: 3-Methyl-1-hydroxybutyl-ThPP + Enzyme N6-(lipoyl)lysine <=> [Dihydrolipoyllysine-residue (2-methylpropanoyl)transferase] S-(3-methylbutanoyl)dihydrolipoyllysine + Thiamin diphosphate (R07602, EC 1.2.4.4). Catalysed by 2-oxoisovalerate dehydrogenase E1 component subunit alpha: bkdAA; 2-oxoisovalerate dehydrogenase E1 component subunit beta: bkdAB.
Step 3: [Dihydrolipoyllysine-residue (2-methylpropanoyl)transferase] S-(3-methylbutanoyl)dihydrolipoyllysine <=> 3-Methylbutanoyl-CoA + Enzyme N6-(dihydrolipoyl)lysine. 3-Methylbutanoyl-CoA + Enzyme N6-(dihydrolipoyl)lysine <=> CoA + [Dihydrolipoyllysine-residue (2-methylpropanoyl)transferase] S-(3-methylbutanoyl)dihydrolipoyllysine (R04097, EC 2.3.1.168). Catalysed by 2-oxoisovalerate dehydrogenase E2 component (dihydrolipoyl transacylase): bkdB (BSNT_08835).
Step 4: Enzyme N6-(dihydrolipoyl)lysine <=> Enzyme N6-(lipoyl)lysine. Reaction R07618 (acoL, pdhD, lpdV), as in step 6 of module M00009.
Step 5: From the product of step 3: 3-Methylbutanoyl-CoA <=> 3-Methylcrotonyl-CoA. Reaction R04095. No gene is listed for this step.
Step 6: 3-Methylcrotonyl-CoA <=> 3-Methylglutaconyl-CoA. Reaction R04138. No gene is listed for this step.
Step 7: 3-Methylglutaconyl-CoA <=> (S)-3-Hydroxy-3-methylglutaryl-CoA. Reaction R02085. No gene is listed for this step.
Step 8: (S)-3-Hydroxy-3-methylglutaryl-CoA <=> Acetoacetate. (S)-3-Hydroxy-3-methylglutaryl-CoA <=> Acetyl-CoA + Acetoacetate (R01360, EC 4.1.3.4). Catalysed by hydroxymethylglutaryl-CoA lyase: yngG (BSNT_08410).

## Purine degradation, xanthine => urea (module M00546, partly present)
Step 1: Xanthine <=> Urate. Reaction R02103 (pucD, pucC, pucE), as in step 7 of module M00958.
Step 2: Urate <=> 5-Hydroxyisourate. Urate + Oxygen + H2O <=> 5-Hydroxyisourate + Hydrogen peroxide (R02106, EC 1.7.3.3). Catalysed by urate oxidase / 2-oxo-4-hydroxy-4-carboxy-5-ureidoimidazoline decarboxylase: pucL (BSNT_09727).
Step 3: 5-Hydroxyisourate <=> 5-Hydroxy-2-oxo-4-ureido-2,5-dihydro-1H-imidazole-5-carboxylate. 5-Hydroxyisourate + H2O <=> 5-Hydroxy-2-oxo-4-ureido-2,5-dihydro-1H-imidazole-5-carboxylate (R06601, EC 3.5.2.17). Catalysed by 5-hydroxyisourate hydrolase: pucM (BSNT_09728).
Step 4: 5-Hydroxy-2-oxo-4-ureido-2,5-dihydro-1H-imidazole-5-carboxylate <=> (S)-Allantoin. 5-Hydroxy-2-oxo-4-ureido-2,5-dihydro-1H-imidazole-5-carboxylate <=> (S)-Allantoin + CO2 (R06604, EC 4.1.1.97). Catalysed by urate oxidase / 2-oxo-4-hydroxy-4-carboxy-5-ureidoimidazoline decarboxylase: pucL.
Step 5: (S)-Allantoin <=> Allantoate. (S)-Allantoin + H2O <=> Allantoate (R02425, EC 3.5.2.5). Catalysed by allantoinase: pucH (BSNT_09723).
Step 6: Allantoate <=> Urea. Reaction R02422. No gene is listed for this step.

## Glucuronate degradation, glucuronate => pyruvate + glyceraldehyde-3P (module M00061, partly present)
Step 1: D-Glucuronate <=> D-Fructuronate (R01482, EC 5.3.1.12). Catalysed by glucuronate isomerase: uxaC.
Step 2: D-Fructuronate <=> D-Mannonate. Reaction R02454. No gene is listed for this step.
Step 3: D-Mannonate <=> 2-Dehydro-3-deoxy-D-gluconate. D-Mannonate <=> 2-Dehydro-3-deoxy-D-gluconate + H2O (R05606, EC 4.2.1.8). Catalysed by mannonate dehydratase: uxuA (BSNT_07707).
Step 4: 2-Dehydro-3-deoxy-D-gluconate <=> 2-Dehydro-3-deoxy-6-phospho-D-gluconate. Reaction R01541 (kdgK), as in step 4 of module M00631.
Step 5: 2-Dehydro-3-deoxy-6-phospho-D-gluconate <=> Pyruvate + D-Glyceraldehyde 3-phosphate. Reaction R05605 (kdgA), as in step 5 of module M00631.

## Phenylalanine biosynthesis, chorismate => phenylpyruvate => phenylalanine (module M00024, partly present)
Step 1: Chorismate <=> Prephenate (R01715, EC 5.4.99.5). Catalysed by chorismate mutase: aroH (BSNT_08665); chorismate mutase: pheB (BSNT_09194); 3-deoxy-7-phosphoheptulonate synthase / chorismate mutase: aroA.
Step 2: Prephenate <=> Phenylpyruvate. Prephenate <=> Phenylpyruvate + H2O + CO2 (R01373, EC 4.2.1.51). Catalysed by prephenate dehydratase: pheA (BSNT_09193).
Step 3: Phenylpyruvate <=> L-Phenylalanine. L-Phenylalanine + 2-Oxoglutarate <=> Phenylpyruvate + L-Glutamate (R00694, EC 2.6.1.1, 2.6.1.9). Catalysed by aspartate aminotransferase: aspB (BSNT_08631); histidinol-phosphate aminotransferase: hisC; aspartate aminotransferase: BSNT_07390.

## Tyrosine biosynthesis, chorismate => HPP => tyrosine (module M00025, partly present)
Step 1: Chorismate <=> Prephenate. Reaction R01715 (aroH, pheB, aroA), as in step 1 of module M00024.
Step 2: Prephenate <=> 3-(4-Hydroxyphenyl)pyruvate. Prephenate + NAD+ <=> 3-(4-Hydroxyphenyl)pyruvate + CO2 + NADH + H+ (R01728, EC 1.3.1.12). Catalysed by prephenate dehydrogenase: tyrA (BSNT_08656).
Step 3: 3-(4-Hydroxyphenyl)pyruvate <=> L-Tyrosine. L-Tyrosine + 2-Oxoglutarate <=> 3-(4-Hydroxyphenyl)pyruvate + L-Glutamate (R00734, EC 2.6.1.1, 2.6.1.9). Catalysed by aspartate aminotransferase: aspB; histidinol-phosphate aminotransferase: hisC; aspartate aminotransferase: BSNT_07390.

## GABA (gamma-Aminobutyrate) shunt (module M00027, partly present)
Step 1: L-Glutamate <=> 4-Aminobutanoate. Reaction R00261. No gene is listed for this step.
Step 2: 4-Aminobutanoate <=> Succinate semialdehyde. 4-Aminobutanoate + 2-Oxoglutarate <=> Succinate semialdehyde + L-Glutamate (R01648, EC 2.6.1.19). Catalysed by 4-aminobutyrate aminotransferase / (S)-3-amino-2-methylpropionate transaminase / 5-aminovalerate transaminase: gabT (BSNT_06732).
Step 3: Succinate semialdehyde <=> Succinate. Succinate semialdehyde + NAD+ + H2O <=> Succinate + NADH + H+ (R00713, EC 1.2.1.16). Catalysed by succinate-semialdehyde dehydrogenase / glutarate-semialdehyde dehydrogenase: gabD (BSNT_06733). Alternatively: Succinate semialdehyde + NADP+ + H2O <=> Succinate + NADPH + H+ (R00714, EC 1.2.1.16, 1.2.1.79). Catalysed by succinate-semialdehyde dehydrogenase / glutarate-semialdehyde dehydrogenase: gabD.

## C1-unit interconversion, prokaryotes (module M00140, partly present)
Step 1: Tetrahydrofolate <=> 5,10-Methylenetetrahydrofolate. 5,10-Methylenetetrahydrofolate + Glycine + H2O <=> Tetrahydrofolate + L-Serine (R00945, EC 2.1.2.1). Catalysed by glycine hydroxymethyltransferase: glyA (BSNT_10344).
Step 2: 5,10-Methylenetetrahydrofolate <=> 5,10-Methenyltetrahydrofolate. 5,10-Methylenetetrahydrofolate + NADP+ <=> 5,10-Methenyltetrahydrofolate + NADPH (R01220, EC 1.5.1.5). Catalysed by methylenetetrahydrofolate dehydrogenase (NADP+) / methenyltetrahydrofolate cyclohydrolase: folD (BSNT_08865).
Step 3: 5,10-Methenyltetrahydrofolate <=> 10-Formyltetrahydrofolate. 5,10-Methenyltetrahydrofolate + H2O <=> 10-Formyltetrahydrofolate + H+ (R01655, EC 3.5.4.9). Catalysed by methylenetetrahydrofolate dehydrogenase (NADP+) / methenyltetrahydrofolate cyclohydrolase: folD.
Step 4: 10-Formyltetrahydrofolate <=> Tetrahydrofolate. Reaction R00943. No gene is listed for this step.

## Isoleucine biosynthesis, pyruvate => 2-oxobutanoate (module M00535, partly present)
Step 1: Pyruvate <=> (R)-2-Methylmalate. Reaction R07399. No gene is listed for this step.
Step 2: (R)-2-Methylmalate <=> 2-Methylmaleate. (R)-2-Methylmalate <=> 2-Methylmaleate + H2O (R03896, EC 4.2.1.35). Catalysed by 3-isopropylmalate/(R)-2-methylmalate dehydratase large subunit: leuC; 3-isopropylmalate/(R)-2-methylmalate dehydratase small subunit: leuD.
Step 3: 2-Methylmaleate <=> D-erythro-3-Methylmalate. 2-Methylmaleate + H2O <=> D-erythro-3-Methylmalate (R03898, EC 4.2.1.35). Catalysed by 3-isopropylmalate/(R)-2-methylmalate dehydratase large subunit: leuC; 3-isopropylmalate/(R)-2-methylmalate dehydratase small subunit: leuD.
Step 4: D-erythro-3-Methylmalate <=> 2-Oxobutanoate. 2-Oxobutanoate + CO2 + NADH + H+ <=> D-erythro-3-Methylmalate + NAD+ (R00994, EC 1.1.1.85). Catalysed by 3-isopropylmalate dehydrogenase: leuB.

## Acylglycerol degradation (module M00098, partly present)
Step 1: Triacylglycerol <=> 1,2-Diacyl-sn-glycerol. Triacylglycerol + H2O <=> 1,2-Diacyl-sn-glycerol + Fatty acid (R02250, EC 3.1.1.3). Catalysed by triacylglycerol lipase: lip (BSNT_06586), lipB (BSNT_07217).
Step 2: 1,2-Diacyl-sn-glycerol <=> 1-Acylglycerol. 1,2-Diacyl-sn-glycerol + H2O <=> 1-Acylglycerol + Fatty acid (R02687, EC 3.1.1.3). Catalysed by triacylglycerol lipase: lip, lipB.
Step 3: 1-Acylglycerol <=> Glycerol. Reaction R01351. No gene is listed for this step.

## Glycogen degradation, glycogen => glucose-6P (module M00855, partly present)
Step 1: Starch <=> D-Glucose 1-phosphate. Starch + Orthophosphate <=> Amylose + D-Glucose 1-phosphate (R02111, EC 2.4.1.1). Catalysed by glycogen phosphorylase: glgP (BSNT_09517); pullulanase: amyX (BSNT_09413).
Step 2: D-Glucose 1-phosphate <=> D-Glucose 6-phosphate (R08639, EC 5.4.2.2). Catalysed by phosphoglucomutase: yhxB (BSNT_07363).

## Further reactions
  Propenoyl-CoA <=> Propanoyl-CoA. Propanoyl-CoA + NADP+ <=> Propenoyl-CoA + NADPH + H+ (R00919, EC 1.3.1.-). Catalysed by acrylyl-CoA reductase (NADPH): yhfP (BSNT_07470).
  Propanoyl-CoA <=> (S)-Methylmalonyl-CoA. ATP + Propanoyl-CoA + HCO3- <=> ADP + Orthophosphate + (S)-Methylmalonyl-CoA (R01859, EC 6.4.1.3). Catalysed by propionyl-CoA carboxylase beta subunit: BSNT_08822.
  (S)-Methylmalonyl-CoA <=> (R)-Methylmalonyl-CoA. (R)-Methylmalonyl-CoA <=> (S)-Methylmalonyl-CoA (R02765, EC 5.1.99.1). Catalysed by methylmalonyl-CoA/ethylmalonyl-CoA epimerase: yqjC (BSNT_08824).
  Catechol <=> 2-Hydroxymuconate semialdehyde. Catechol + Oxygen <=> 2-Hydroxymuconate semialdehyde (R00816, EC 1.13.11.2). Catalysed by catechol 2,3-dioxygenase: yfiE (BSNT_07204).
  2-Hydroxymuconate <=> gamma-Oxalocrotonate (R03966, EC 5.3.2.6). Catalysed by 4-oxalocrotonate tautomerase: ywhB (BSNT_10411).
  4-Methylcatechol <=> 2-Hydroxy-5-methyl-cis,cis-muconic semialdehyde. 4-Methylcatechol + Oxygen <=> 2-Hydroxy-5-methyl-cis,cis-muconic semialdehyde (R05295, EC 1.13.11.2). Catalysed by catechol 2,3-dioxygenase: yfiE.
  2-Hydroxy-5-methyl-cis,cis-muconate <=> 2-Oxo-5-methyl-cis-muconate (R05389, EC 5.3.2.6). Catalysed by 4-oxalocrotonate tautomerase: ywhB.
  3-Oxo-OPC8-CoA <=> OPC6-CoA. OPC6-CoA + Acetyl-CoA <=> CoA + 3-Oxo-OPC8-CoA (R07891, EC 2.3.1.16). Catalysed by acetyl-CoA acyltransferase: yusK.
  3-Oxo-OPC6-CoA <=> OPC4-CoA. OPC4-CoA + Acetyl-CoA <=> CoA + 3-Oxo-OPC6-CoA (R07895, EC 2.3.1.16). Catalysed by acetyl-CoA acyltransferase: yusK.
  3-Oxo-OPC4-CoA <=> (+)-7-Isojasmonic acid CoA. (+)-7-Isojasmonic acid CoA + Acetyl-CoA <=> CoA + 3-Oxo-OPC4-CoA (R07899, EC 2.3.1.16). Catalysed by acetyl-CoA acyltransferase: yusK.
  Pyruvate <=> Oxaloacetate. ATP + Pyruvate + HCO3- <=> ADP + Orthophosphate + Oxaloacetate (R00344, EC 6.4.1.1). Catalysed by pyruvate carboxylase: pycA (BSNT_07992).
  (2S)-Ethylmalonyl-CoA <=> (2R)-Ethylmalonyl-CoA (R09979, EC 5.1.99.1). Catalysed by methylmalonyl-CoA/ethylmalonyl-CoA epimerase: yqjC.
  2-Oxoglutarate <=> L-Glutamate. L-Glutamate + NADP+ + H2O <=> 2-Oxoglutarate + Ammonia + NADPH + H+ (R00248, EC 1.4.1.13). Catalysed by glutamate synthase (NADPH) large chain: gltA (BSNT_08435); glutamate synthase (NADPH) small chain: gltD (BSNT_08434).
  D-Erythrose 4-phosphate + Glycerone phosphate <=> Sedoheptulose 1,7-bisphosphate. Sedoheptulose 1,7-bisphosphate <=> Glycerone phosphate + D-Erythrose 4-phosphate (R01829, EC 4.1.2.13). Catalysed by fructose-bisphosphate aldolase, class II: fbaA.
  Geranylgeranyl diphosphate <=> Prephytoene diphosphate. 2 Geranylgeranyl diphosphate <=> Diphosphate + Prephytoene diphosphate (R02065, EC 2.5.1.32). Catalysed by 15-cis-phytoene synthase: yisP (BSNT_07527).
  Prephytoene diphosphate <=> 15-cis-Phytoene. Prephytoene diphosphate <=> Diphosphate + 15-cis-Phytoene (R04218, EC 2.5.1.32). Catalysed by 15-cis-phytoene synthase: yisP.
  trans-Anhydromevalonate 5-phosphate <=> Isopentenyl phosphate. trans-Anhydromevalonate 5-phosphate <=> Isopentenyl phosphate + CO2 (R12895, EC 4.1.1.126). Catalysed by flavin prenyltransferase: yclB (BSNT_06699).
  5-Aminopentanoate <=> 5-Oxopentanoate. 5-Aminopentanoate + 2-Oxoglutarate <=> 5-Oxopentanoate + L-Glutamate (R02274, EC 2.6.1.48). Catalysed by 4-aminobutyrate aminotransferase / (S)-3-amino-2-methylpropionate transaminase / 5-aminovalerate transaminase: gabT.
  5-Oxopentanoate <=> Glutarate. 5-Oxopentanoate + NAD+ + H2O <=> Glutarate + NADH + H+ (R02401, EC 1.2.1.20). Catalysed by succinate-semialdehyde dehydrogenase / glutarate-semialdehyde dehydrogenase: gabD.
  L-Lysine <=> D-Lysine (R00460, EC 5.1.1.10). Catalysed by amino-acid racemase: racX (BSNT_10028).
  Hydroxypyruvate <=> D-Glycerate. D-Glycerate + NAD+ <=> Hydroxypyruvate + NADH + H+ (R01388, EC 1.1.1.81). Catalysed by glyoxylate/hydroxypyruvate/2-ketogluconate reductase: yvcT (BSNT_10095).
  D-Glycerate <=> 2-Phospho-D-glycerate. D-Glycerate + ATP <=> 2-Phospho-D-glycerate + ADP (R08572, EC 2.7.1.165). Catalysed by glycerate 2-kinase: yxaA (BSNT_10692).
  Glycolate + Oxygen <=> Glyoxylate + Hydrogen peroxide (R00475, EC 1.1.3.15). Catalysed by glycolate dehydrogenase FAD-linked subunit: ysfC (BSNT_09288); glycolate dehydrogenase iron-sulfur subunit: ysfD (BSNT_09289).
  Hydroxypyruvate <=> D-Glycerate. D-Glycerate + NADP+ <=> Hydroxypyruvate + NADPH + H+ (R01392, EC 1.1.1.79, 1.1.1.81). Catalysed by glyoxylate/hydroxypyruvate/2-ketogluconate reductase: yvcT.
  Uridine <=> alpha-D-Ribose 1-phosphate. Uridine + Orthophosphate <=> Uracil + alpha-D-Ribose 1-phosphate (R01876, EC 2.4.2.2). Catalysed by pyrimidine-nucleoside phosphorylase: pdp (BSNT_10624).
  4-Hydroxy-3-polyprenylbenzoate <=> 2-Polyprenylphenol. 2-Polyprenylphenol + CO2 <=> 4-Hydroxy-3-polyprenylbenzoate (R04985, EC 4.1.1.98). Catalysed by flavin prenyltransferase: yclB.
  2-Methoxy-6-all-trans-polyprenyl-1,4-benzoquinol <=> 5-Methoxy-2-methyl-3-(all-trans-polyprenyl)benzene-1,4-diol. S-Adenosyl-L-methionine + 2-Methoxy-6-all-trans-polyprenyl-1,4-benzoquinol <=> S-Adenosyl-L-homocysteine + 5-Methoxy-2-methyl-3-(all-trans-polyprenyl)benzene-1,4-diol (R09737, EC 2.1.1.201). Catalysed by demethylmenaquinone methyltransferase / 2-methoxy-6-polyprenyl-1,4-benzoquinol methylase: ubiE.
  UDP-glucose <=> UDP-glucuronate. UDP-glucose + H2O + 2 NAD+ <=> UDP-glucuronate + 2 NADH + 2 H+ (R00286, EC 1.1.1.22). Catalysed by UDPglucose 6-dehydrogenase: ytcA (BSNT_09509), tuaD (BSNT_10192), ywqF (BSNT_10270).
  Xylitol <=> D-Xylulose. Xylitol + NAD+ <=> D-Xylulose + NADH + H+ (R01896, EC 1.1.1.14). Catalysed by L-iditol 2-dehydrogenase: gutB (BSNT_06981).
  D-Xylulose <=> D-Xylulose 5-phosphate. ATP + D-Xylulose <=> ADP + D-Xylulose 5-phosphate (R01639, EC 2.7.1.17). Catalysed by xylulokinase: xylB (BSNT_08332).
  Cob(II)yrinate a,c diamide <=> Adenosyl cobyrinate a,c diamide. 2 ATP + 2 Cob(II)yrinate a,c diamide + [Reduced NADPH---hemoprotein reductase] <=> 2 Triphosphate + 2 Adenosyl cobyrinate a,c diamide + [Oxidized NADPH---hemoprotein reductase] (R12184, EC 2.5.1.17). Catalysed by cob(I)alamin adenosyltransferase: yvqK (BSNT_09823).
  (3S)-3-Hydroxyadipyl-CoA <=> 3-Oxoadipyl-CoA. (3S)-3-Hydroxyadipyl-CoA + NAD+ <=> 3-Oxoadipyl-CoA + NADH + H+ (R06941, EC 1.1.1.157). Catalysed by 3-hydroxybutyryl-CoA dehydrogenase: BSNT_08848.
  3-Oxoadipyl-CoA <=> Succinyl-CoA. Succinyl-CoA + Acetyl-CoA <=> CoA + 3-Oxoadipyl-CoA (R00829, EC 2.3.1.16). Catalysed by acetyl-CoA acyltransferase: yusK.
  D-Fructose 6-phosphate <=> D-Mannose 6-phosphate. D-Mannose 6-phosphate <=> D-Fructose 6-phosphate (R00772, EC 5.3.1.8). Catalysed by mannose-6-phosphate isomerase: manA (BSNT_07668), pmi (BSNT_10222).
  Oxaloacetate <=> L-Aspartate. L-Aspartate + 2-Oxoglutarate <=> Oxaloacetate + L-Glutamate (R00355, EC 2.6.1.1). Catalysed by aspartate aminotransferase: aspB; aspartate aminotransferase: BSNT_07390.
  N-Acetyl-L-citrulline <=> L-Citrulline. N-Acetyl-L-citrulline + H2O <=> Acetate + L-Citrulline (R09107, EC 3.5.1.16). Catalysed by acetylornithine deacetylase: yodQ.
  Anthraniloyl-CoA <=> 2-Methylquinolin-4-ol. Anthraniloyl-CoA + 2 Malonyl-CoA <=> 2-Methylquinolin-4-ol + 3 CO2 + 3 CoA (R12049, EC 2.3.1.-). Catalysed by acyl carrier protein: acpP (BSNT_08103).
  Indoleglycerol phosphate <=> Indole. Indoleglycerol phosphate <=> Indole + D-Glyceraldehyde 3-phosphate (R02340, EC 4.2.1.20). Catalysed by tryptophan synthase alpha chain: trpA; tryptophan synthase beta chain: trpB.
  Acetate <=> Acetyl-CoA. ATP + Acetate + CoA <=> AMP + Diphosphate + Acetyl-CoA (R00235, EC 6.2.1.1). Catalysed by acetyl-CoA synthetase: ytcI (BSNT_09372), acsA (BSNT_09387).
  5,10-Methylenetetrahydrofolate <=> 5-Methyltetrahydrofolate. 5-Methyltetrahydrofolate + NAD+ <=> 5,10-Methylenetetrahydrofolate + NADH + H+ (R07168, EC 1.5.1.54). Catalysed by methionine synthase / methylenetetrahydrofolate reductase (NADH): yitJ.
  2-Oxo-3-hydroxy-4-phosphobutanoate <=> O-Phospho-4-hydroxy-L-threonine. O-Phospho-4-hydroxy-L-threonine + 2-Oxoglutarate <=> 2-Oxo-3-hydroxy-4-phosphobutanoate + L-Glutamate (R05085, EC 2.6.1.52). Catalysed by phosphoserine aminotransferase: serC.
  L-4-Hydroxyphenylglycine + L-Arginine + L-Serine <=> Nocardicin G. 5 ATP + 3 L-4-Hydroxyphenylglycine + L-Arginine + L-Serine + H2O <=> 5 AMP + 5 Diphosphate + Nocardicin G + L-4-Hydroxyphenylglycyl-L-arginine (R10880). Catalysed by MbtH protein: BSNT_09658.
  Thiamin monophosphate <=> Thiamine. Thiamin monophosphate + H2O <=> Thiamine + Orthophosphate (R02135, EC 3.1.3.1, 3.1.3.100). Catalysed by alkaline phosphatase: phoB, phoA; ribosome biogenesis GTPase / thiamine phosphate phosphatase: yloQ (BSNT_08090).
  Thiamine <=> Thiamin diphosphate. ATP + Thiamine <=> AMP + Thiamin diphosphate (R00619, EC 2.7.6.2). Catalysed by thiamine pyrophosphokinase: yloS (BSNT_08092).
  2-trans,6-trans-Farnesal <=> Farnesoic acid. 2-trans,6-trans-Farnesal + NAD+ + H2O <=> Farnesoic acid + NADH + H+ (R08146, EC 1.2.1.3). Catalysed by aldehyde dehydrogenase (NAD+): dhaS (BSNT_08494), ywdH (BSNT_10456), aldY (BSNT_10553).
  Urocanate <=> 4-Imidazolone-5-propanoate. 4-Imidazolone-5-propanoate <=> Urocanate + H2O (R02914, EC 4.2.1.49). Catalysed by urocanate hydratase: BSNT_10622.
